Reactions with no subsystem in Saccharomyces cerevisiae S288C
Subsystem of DBVPG1788 (cdanielmachado/yeast_36_strains), a genome-scale metabolic model of Saccharomyces cerevisiae S288C. It holds 5 reactions and 8 genes.

1. ADP ribose 2 3 cyclic phosphodiesterase
   2',3'-Cyclic AMP + H2O + H+ => Adenosine 2 phosphate  (cytosol)
   Genes: CPD1 [YGR247W]

2. Trans aconitate 3 methyltransferase
   Trans-Aconitate + S-Adenosyl-L-methionine => E 3 carboxyl 2 pentenedioate 5 methyl ester + S-Adenosyl-L-homocysteine  (cytosol)
   Genes: TMT1 [YER175C]

3. Hydrogen peroxide reductase  thioredoxin   mitochondrial, EC 1.11.1.15, 1.11.1.16
   Hydrogen peroxide + Reduced thioredoxin <=> 2 H2O + Oxidized thioredoxin  (mitochondria)
   Genes: PRX1 [YBL064C] and TRX3 [YCR083W]

4. Thioredoxin  nuclear  irreversible, EC 1.11.1.15, 1.11.1.16
   Hydrogen peroxide + Reduced thioredoxin => 2 H2O + Oxidized thioredoxin  (nucleus)
   Genes: (DOT5 [YIL010W] and TRX1 [YLR043C]) or (DOT5 [YIL010W] and TRX2 [YGR209C])

5. Hydrogen peroxide reductase  thioredoxin   peroxisomal, EC 1.11.1.15, 1.11.1.16
   Hydrogen peroxide + Reduced thioredoxin <=> 2 H2O + Oxidized thioredoxin  (peroxisome/glyoxysome)
   Genes: (AHP1 [YLR109W] and TRX1 [YLR043C]) or (AHP1 [YLR109W] and TRX2 [YGR209C])

Genes: CPD1, TMT1, PRX1, TRX3, DOT5, TRX1, TRX2, AHP1